Propanoate metabolism in Veillonella montpellierensis DSM 17217
Subsystem of AGORA2 Veillonella montpellierensis DSM 17217, a genome-scale metabolic model of Veillonella montpellierensis DSM 17217, version 2.01. It holds 6 reactions and 7 genes.

reaction | equation | compartment | EC | gene rule | PMID
Acetoacetyl Coenzyme A:Acetate Coa-Transferase | Acetoacetate + ATP + CoA → Acetoacetyl-CoA + AMP + Diphosphate | cytosol | 6.2.1.16 | K357_RS0100635 | -
Methylmalonyl-CoA mutase | Succinyl-CoA ⇌ (R)-methylmalonyl-CoA(5-) | cytosol | 5.4.99.2 | K357_RS0101570 or K357_RS0103945 | -
methylmalonyl-CoA epimerase | (R)-methylmalonyl-CoA(5-) ⇌ (S)-methylmalonyl-CoA(5-) | cytosol | 5.1.99.1 | K357_RS0101555 | -
2-Oxobutanoate formate lyase | 2-Oxobutanoate + CoA → Formate + Propanoyl-CoA | cytosol | 2.3.1.54 | K357_RS0104680 | -
Phosphate acetyltransferase | phosphate + Propanoyl-CoA → CoA + Propanoyl phosphate | cytosol | 2.3.1.8 | K357_RS0104190 | -
Propionate kinase | ADP + Propanoyl phosphate ⇌ ATP + Propionate | cytosol | 2.7.2.1 | K357_RS0101475 | -

Genes: K357_RS0100635, K357_RS0101555, K357_RS0101570, K357_RS0103945, K357_RS0104680, K357_RS0101475, K357_RS0104190